Pathway: Degradation of aromatic compounds - Candidatus Competibacteraceae bacterium Lyne_18-Q3-R50-59_BATAC.383_cln
KEGG pathway cbly01220
Organism: Candidatus Competibacteraceae bacterium Lyne_18-Q3-R50-59_BATAC.383_cln (Prokaryotes > Bacteria > other Gammaproteobacteria > unclassified Gammaproteobacteria)
Projected from a reference pathway through KEGG orthologs, so not all of it need apply to this organism.
Only part of this genome's gene assignments is listed here.
Class: Pathway map

Reactions:
  2-Oxocyclohexane-1-carbonyl-CoA => Pimeloyl-CoA. 2-Oxocyclohexane-1-carbonyl-CoA + H2O <=> Pimeloyl-CoA (R05592, EC 3.1.2.-). Catalysed by 2-ketocyclohexanecarboxyl-CoA hydrolase: IPM89_08965.
